succinate to cytochrome bo oxidase electron transfer in an organism or community that the file does not name
Subsystem of GCA_000012845.1 (dienerlab/2026_strain_course), a genome-scale metabolic model of an organism or community that the file does not name. It holds 7 reactions and 1 gene.

- Fumarate + Menaquinol 8 -> Succinate + Menaquinone 8 in the cytosol. fumarate reductase (EC 1.3.5.1), encoded by CP000140_1_3053.
- Succinate + Ubiquinone-8 -> Fumarate + Ubiquinol-8 in the cytosol. fumarate reductase complex (i.e. FRD, involved in anaerobic respiration, repressed in aerobic respiration) (EC 1.3.5.1), encoded by CP000140_1_3053.
- Fumarate + 2-Demethylmenaquinol 8 -> Succinate + 2-Demethylmenaquinone 8 in the cytosol. fumarate reductase (EC 1.3.5.1), encoded by CP000140_1_3053.
- Succinate + Ubiquinone-6 -> Fumarate + Ubiquinol-6 in the cytosol. Succinic dehydrogenase (EC 1.3.5.1), encoded by CP000140_1_3053.
- Fumarate + Menaquinol6 -> Succinate + Menaquinone6 in the cytosol. fumarate reductase (EC 1.3.5.1), encoded by CP000140_1_3053.
- Fumarate [cytosol] + mql7 [extracellular space] <-> Succinate [cytosol] + Menaquinone 7 [extracellular space]. succinate dehydrogenase (menaquinol 7:0 proton) (EC 1.3.5.1), encoded by CP000140_1_3053.
- Fumarate [cytosol] + methymenaquinol 7 [extracellular space] -> Succinate [cytosol] + methylmenaquinone 7 [extracellular space]. succinate dehydrogenase (methylmenaquinol 7: 0proton) (EC 1.3.5.1), encoded by CP000140_1_3053.